TequiWA (maureencarey/paradigm): genome-scale metabolic model of an organism or community that the file does not name
File gf_TequiWA.xml in the GitHub repository maureencarey/paradigm.

The model has 1174 reactions, 1105 metabolites and 302 genes. Metabolites by compartment: cytosol 960, extracellular space 129, periplasm 11, mitochondrion 4, extracellular 1.
The model file names no subsystems; reactions are grouped by the subsystem or pathway that their identifiers have in BiGG, VMH, KEGG or MetaCyc, so a group may be only a fragment of its pathway.

Subsystems (reactions, genes):
- Reactions with no subsystem: 175, 50
- Exchange and demand reactions: 131, 0
- Transport: 90, 30
- Glycerophospholipid metabolism: 67, 14
- Cofactor and Prosthetic Group Biosynthesis: 66, 50
- Nucleotide Salvage Pathway: 65, 30
- Transport, extracellular: 51, 7
- Cell Envelope Biosynthesis: 28, 8
- Alternate Carbon Metabolism: 25, 18
- Glycolysis / Gluconeogenesis: 21, 21
- tRNA charging: 20, 36
- Purine and Pyrimidine Biosynthesis: 19, 18
- Tyrosine, Tryptophan, and Phenylalanine Metabolism: 19, 3
- Fatty acid synthesis: 18, 2
- Membrane Lipid Metabolism: 14, 3
- Oxidative Phosphorylation: 12, 20
- Fatty Acid Metabolism: 12, 4
- Lipids: 12, 4
- Citric Acid Cycle: 11, 13
- Phospholipid Biosynthesis: 11, 12
- N-Glycan biosynthesis: 11, 7
- Arginine and proline metabolism: 10, 8
- Pentose phosphate pathway: 9, 4
- Transport, Inner Membrane: 9, 3
- Fatty acid activation: 8, 3
- Cysteine Metabolism: 8, 14
- Tryptophan metabolism: 8, 0
- Glutamate metabolism: 7, 5
- Purine metabolism: 7, 7
- Valine, leucine, and isoleucine metabolism: 6, 2
- Methionine Metabolism: 6, 5
- Glycerolipid metabolism: 6, 6
- Lysine metabolism: 6, 4
- Nucleotide Metabolism: 6, 3
- Sterol Metabolism: 6, 2
- Fatty acid elongation: 6, 1
- Glycine and Serine Metabolism: 6, 2
- Alanine and Aspartate Metabolism: 5, 4
- Cholesterol metabolism: 5, 3
- Pyruvate metabolism: 5, 2
- Folate Metabolism: 4, 5
- Vitamins & Cofactor Biosynthesis: 4, 1
- Membrane bioenergetics: 4, 3
- Nucleotides: 4, 5
- Glycine, serine and threonine metabolism: 4, 2
- Fructose and mannose metabolism: 4, 3
- Carbohydrates and related molecules: 4, 4
- Threonine and Lysine Metabolism: 4, 1
- Folate biosynthesis: 4, 1
- Wood Ljungadhl Pathway: 4, 0
- Amino Acid Metabolism: 4, 0
- Lipopolysaccharide Biosynthesis / Recycling: 3, 2
- Methylglyoxal Metabolism: 3, 4
- Anaplerotic Reactions: 3, 2
- Transport, Mitochondrial: 3, 3
- Redox Metabolism: 3, 2
- Polyprenyl Metabolism: 3, 2
- Lipid & Cell Wall Metabolism: 3, 2
- Vitamin B6 metabolism: 3, 1
- TCA cycle: 3, 3
- Pyrimidine metabolism: 3, 3
- Energy Metabolism: 3, 4
- Nitrogen metabolism: 3, 2
- Valine, leucine and isoleucine degradation: 3, 4
- Selenoamino acid metabolism: 3, 2
- One carbon pool by folate: 3, 1
- Central Metabolism: 3, 1
- Glutathione metabolism: 3, 0
- Biomass and maintenance functions: 2, 4
- Histidine metabolism: 2, 2
- Teichoic acid biosynthesis: 2, 3
- Gluconeogenesis: 2, 3
- Inositol phosphate metabolism: 2, 1
- Drug metabolism - other enzymes: 2, 2
- Pantothenate and CoA biosynthesis: 2, 1
- Fatty Acid Degradation: 2, 2
- Pentose and glucuronate interconversions: 2, 3
- Starch and sucrose metabolism: 2, 2
- Other Amino Acid Metabolism: 2, 2
- Phospholipid Metabolism: 2, 1
- Respiratory chain: 2, 2
- Calvin cycle/Pentose phosphate pathway: 2, 0
- Sphingolipid metabolism: 1, 1
- Aminosugars metabolism: 1, 1
- Ubiquinone Biosynthesis: 1, 2
- iron metabolism: 1, 1
- Transport, mitochondria: 1, 1
- Amino acid metabolism: Proline and Arginine metabolism: 1, 1
- ROS Detoxification: 1, 2
- Cofactor and Prosthetic Group Metabolism: 1, 4
- Riboflavin metabolism: 1, 1
- Fatty acid biosynthesis: 1, 1
- Xylose Metabolism: 1, 1
- CoA Biosynthesis: 1, 1
- tRNA Metabolism: 1, 1
- Cofactor and Prosthetic Group Biosynthesis, Pantothenate and CoA Biosynthesis: 1, 1
- Complex Alcohol Metabolism: 1, 1
- Pyruvate Met: 1, 1
- Tetrahydrobiopterin: 1, 1
- Quinone Biosynthesis: 1, 2
- Phenylalanine metabolism: 1, 1
- Nitrite metabolism: 1, 1
- Transport of unknown mechanism: 1, 1
- Aromatic Compound degradation: 1, 1
- Terpenoid backbone biosynthesis: 1, 1
- Alanine, aspartate and glutamate metabolism: 1, 1
- Lipid Metabolism: 1, 1
- Translation: 1, 1
- Thiamin Biosynthesis: 1, 1
- Photosynthesis: 1, 2
- Cofactor biosynthesis: Riboflavin biosynthesis: 1, 1
- Alternate Carbon, Butanediol Metabolism: 1, 3
- Phosphoglycerolipid metabolism: 1, 0
- Glycolysis/Gluconeogensis/Butanoate metabolism: 1, 0
- Pyruvate metabolism;Glyoxylate metabolism: 1, 0
- FUM transport: 1, 0
- Secondary transporters: 1, 0
- ARG transport: 1, 0
- Intracellular demand: 1, 0
- Pyridoxine Metabolism: 1, 0
- Glyoxylate Metabolism: 1, 0
- Phenylalanine, tyrosine and tryptophan biosynthesis: 1, 0
- Fatty acid oxidation: 1, 0
- Amino acid metabolism: Valine, Leucine and Isoleucine biosynthesis: 1, 0
- Glyoxylate and dicarboxylate metabolism: 1, 0
- Photorespiration/Glyoxylate Degredation: 1, 0

Biomass reaction generic_biomass: 0.1364 L-Alanine + 0.1349 L-Arginine + 0.6245 L-Asparagine + 0.2994 L-Aspartate + 60.01 ATP + 0.0674 L-Cysteine + 0.1353 L-Glutamine + 0.3505 L-Glutamate + 0.1827 Glycine + 0.1063 L-Histidine + 0.3566 L-Isoleucine + 0.3405 L-Leucine + 0.5124 L-Lysine + 0.1019 L-Methionine + 0.1823 L-Phenylalanine + 0.1085 L-Proline + 0.3055 L-Serine + 0.2045 L-Threonine + 0.02095 L-Tryptophan + 0.1379 L-Tyrosine + 0.203 L-Valine => 59.81 ADP + biomass + 59.81 H+ + 59.806 Phosphate

Biomass reaction protein aggregate reaction for biomass: 0.1364 L-Alanyl-tRNA(Ala) + 0.1349 L-Arginyl-tRNA(Arg) + 0.6245 L-Asparaginyl-tRNA(Asn) + 0.2994 L-Aspartyl-tRNA(Asp) + 0.0674 L-Cysteinyl-tRNA(Cys) + 0.1 N Formylmethionyl tRNA + 0.1353 L-Glutaminyl-tRNA(Gln) + 0.3505 L-Glutamyl-tRNA(Glu) + 0.1827 Glycyl-tRNA(Gly) + 0.1063 L-Histidyl-tRNA(His) + 0.3566 L-Isoleucyl-tRNA(Ile) + 0.3405 L-Leucyl-tRNA(Leu) + 0.5124 L-Lysine-tRNA (Lys) + 0.1019 L-Methionyl-tRNA (Met) + 0.1823 L-Phenylalanyl-tRNA(Phe) + 0.1085 L-Prolyl-tRNA(Pro) + 0.3055 L-Seryl-tRNA(Ser) + 0.2045 L-Threonyl-tRNA(Thr) + 0.02095 L-Tryptophanyl-tRNA(Trp) + 0.1379 L-Tyrosyl-tRNA(Tyr) + 0.203 L-Valyl-tRNA(Val) => protein